One subsystem of Genome-scale model of Yarrowia lipolytica W29 (yhong075-sketch/iyali26_gem), a genome-scale metabolic model of Yarrowia lipolytica: 29 reactions and 17 genes.

1. glutathione transport, EC 7.4.2.10
   glutathione [cytoplasm] -> glutathione [vacuole]
   Genes: COBRAProtein774 or YALI1_D31719g or YALI1_A20558g or YALI1_A17289g or YALI1_C25190g or COBRAProtein773 or YALI1_F39426g or COBRAProtein601 or YALI1_F15961g
   MetaNetX MNXR100448 Closed in the default model.

2. glycogen vacuolar 'transport' via autophagy
   glycogen [cytoplasm] -> glycogen [vacuole]
   MetaNetX MNXR145031 Closed in the default model.

3. glucose transport, vacuolar
   D-glucose [cytoplasm] -> D-glucose [vacuole]
   Rhea 60376, 60377; MetaNetX MNXR198836 Closed in the default model.

4. phosphate transport
   phosphate [cytoplasm] -> phosphate [vacuole]
   Rhea 32823, 32824; MetaNetX MNXR146072 Closed in the default model.

5. trehalose vacuolar transport
   trehalose [cytoplasm] -> trehalose [vacuole]
   MetaNetX MNXR188932 Closed in the default model.

6. water diffusion
   H2O [cytoplasm] -> H2O [vacuole] Closed in the default model.

7. Ala-Gly transport via proton antiport
   Ala-Gly [cytoplasm] <-> Ala-Gly [vacuole]
   MetaNetX MNXR154534

8. L-alanine transport (vacuole)
   L-alanine [cytoplasm] <-> L-alanine [vacuole]
   Rhea 70719, 70720; MetaNetX MNXR95706

9. L-asparagine transport
   L-asparagine [cytoplasm] + H+_p+1 [vacuole] -> H+_p+1 [cytoplasm] + L-asparagine [vacuole]
   Genes: YALI1_F37658g Closed in the default model.

10. L-aspartate transport
   H+_p+1 [vacuole] + L-asparagine [vacuole] -> H+_p+1 [cytoplasm] + L-asparagine [cytoplasm]
   Genes: COBRAProtein791 Closed in the default model.

11. spermidine transport
   spermidine [cytoplasm] + H+_p+1 [vacuole] + 2 H+_p+1 [cytoplasm] -> spermidine [vacuole]
   Genes: YALI1_A15624g or YALI1_F10342g
   MetaNetX MNXR104496 Closed in the default model.

12. H+ diffusion
   H+_p+1 [cytoplasm] -> H+_p+1 [vacuole]
   MetaNetX MNXR02 Closed in the default model.

13. L-aspartate transport
   H+_p+1 [vacuole] + L-aspartate [vacuole] -> H+_p+1 [cytoplasm] + L-aspartate [cytoplasm]
   Genes: YALI1_D14670g
   MetaNetX MNXR96106 Closed in the default model.

14. Gly-Asp transport via proton antiport
   H+_p+1 [cytoplasm] + Gly-Asp [cytoplasm] <-> H+_p+1 [vacuole] + Gly-Asp [vacuole]
   MetaNetX MNXR02

15. L-glutamate transport
   H+_p+1 [vacuole] + L-glutamate [vacuole] -> H+_p+1 [cytoplasm] + L-glutamate [cytoplasm]
   Genes: YALI1_D14670g
   Rhea 70955, 70956; MetaNetX MNXR100300 Closed in the default model.

16. Gly-glu transport via proton antiport
   H+_p+1 [cytoplasm] + Gly_Glu [cytoplasm] <-> H+_p+1 [vacuole] + Gly_Glu [vacuole]
   MetaNetX MNXR02

17. L-glutamine transport
   L-glutamine [cytoplasm] + H+_p+1 [vacuole] -> H+_p+1 [cytoplasm] + L-glutamine [vacuole]
   Genes: YALI1_F37658g Closed in the default model.

18. L-glutamine transport
   H+_p+1 [vacuole] + L-glutamine [vacuole] -> H+_p+1 [cytoplasm] + L-glutamine [cytoplasm]
   Genes: COBRAProtein791 Closed in the default model.

19. Glycine transport (vacuole)
   H+_p+1 [cytoplasm] + L-glycine [cytoplasm] <-> H+_p+1 [vacuole] + L-glycine [vacuole]

20. L-isoleucine transport
   L-isoleucine [cytoplasm] + H+_p+1 [vacuole] -> H+_p+1 [cytoplasm] + L-isoleucine [vacuole]
   Genes: YALI1_F37658g

21. L-isoleucine transport
   H+_p+1 [vacuole] + L-isoleucine [vacuole] -> H+_p+1 [cytoplasm] + L-isoleucine [cytoplasm]
   Genes: COBRAProtein795 or COBRAProtein791 Closed in the default model.

22. proline transport (vacuole)
   H+_p+1 [cytoplasm] + L-proline [cytoplasm] <-> H+_p+1 [vacuole] + L-proline [vacuole]

23. L-leucine transport, vacuoluar
   L-leucine [cytoplasm] + H+_p+1 [vacuole] -> H+_p+1 [cytoplasm] + L-leucine [vacuole]
   Genes: YALI1_F37658g Closed in the default model.

24. L-leucine transport, vacuoluar
   H+_p+1 [vacuole] + L-leucine [vacuole] -> H+_p+1 [cytoplasm] + L-leucine [cytoplasm]
   Genes: COBRAProtein791 or COBRAProtein795 Closed in the default model.

25. L-tyrosine transport
   L-tyrosine [cytoplasm] + H+_p+1 [vacuole] -> H+_p+1 [cytoplasm] + L-tyrosine [vacuole]
   Genes: YALI1_E21478g or YALI1_F37658g
   Rhea 68572, 68573; MetaNetX MNXR105002 Closed in the default model.

26. L-tyrosine transport
   H+_p+1 [vacuole] + L-tyrosine [vacuole] -> H+_p+1 [cytoplasm] + L-tyrosine [cytoplasm]
   Genes: COBRAProtein791 or COBRAProtein795
   Rhea 68572, 68573; MetaNetX MNXR105002 Closed in the default model.

27. putrescine transport
   putrescine [cytoplasm] + H+_p+1 [vacuole] -> H+_p+1 [cytoplasm] + putrescine [vacuole]
   Genes: YALI1_A15624g or YALI1_F10342g Closed in the default model.

28. spermine transport
   spermine [cytoplasm] + H+_p+1 [vacuole] -> H+_p+1 [cytoplasm] + spermine [vacuole]
   Genes: YALI1_B27564g or YALI1_A15624g or YALI1_F10342g
   MetaNetX MNXR104501 Closed in the default model.

29. cytosol nonspecific dipeptidase
   H2O + Gly_Glu -> L-glutamate + L-glycine  (vacuole)

Genes: COBRAProtein774, YALI1_D31719g, YALI1_A20558g, YALI1_A17289g, YALI1_C25190g, COBRAProtein773, YALI1_F39426g, COBRAProtein601, YALI1_F15961g, YALI1_F37658g, COBRAProtein791, YALI1_D14670g, COBRAProtein795, YALI1_E21478g, YALI1_A15624g, YALI1_F10342g, YALI1_B27564g

Subsystem: Transport, vacuole